One subsystem of TRUNC_070 (petemeng/metagenomics-best-practices), a genome-scale metabolic model of an organism or community that the file does not name: 7 reactions and 2 genes.

- 2 Pyruvate + H+ -> CO2 + ALCTT in the cytosol. pyruvate:pyruvate acetaldehydetransferase (decarboxylating) (EC 2.2.1.6), encoded by TRUNC_070__k141_10972_20 and TRUNC_070__k141_10972_21.
- ALCTT + TPP <-> Pyruvate + 2-Hydroxyethyl-ThPP in the cytosol. 2-Acetolactate pyruvate-lyase (carboxylating) (EC 2.2.1.6), encoded by TRUNC_070__k141_10972_20 and TRUNC_070__k141_10972_21.
- Pyruvate + H+ + TPP -> CO2 + 2-Hydroxyethyl-ThPP in the cytosol. pyruvate:thiamin diphosphate acetaldehydetransferase (decarboxylating) (EC 2.2.1.6), encoded by TRUNC_070__k141_10972_20 and TRUNC_070__k141_10972_21.
- 2-Hydroxyethyl-ThPP + 2-Oxobutyrate <-> TPP + 2-Aceto-2-hydroxybutanoate in the cytosol. (S)-2-Aceto-2-hydroxybutanoate pyruvate-lyase (carboxylating) (EC 2.2.1.6), encoded by TRUNC_070__k141_10972_20 and TRUNC_070__k141_10972_21.
- TPP + (2S)-2-hydroxy-2-methyl-3-oxobutanoate <-> Pyruvate + 2-Hydroxyethyl-ThPP in the cytosol. (S)-2-Acetolactate pyruvate-lyase (carboxylating) (EC 2.2.1.6), encoded by TRUNC_070__k141_10972_20 and TRUNC_070__k141_10972_21.
- Pyruvate + H+ + 2-Oxobutyrate -> CO2 + 2-Aceto-2-hydroxybutanoate in the cytosol. pyruvate:2-oxobutanoate acetaldehydetransferase (decarboxylating) (EC 2.2.1.6), encoded by TRUNC_070__k141_10972_20 and TRUNC_070__k141_10972_21.
- 2 Pyruvate + H+ -> CO2 + (2S)-2-hydroxy-2-methyl-3-oxobutanoate in the cytosol. pyruvate:pyruvate acetaldehydetransferase (decarboxylating) (EC 2.2.1.6), encoded by TRUNC_070__k141_10972_20 and TRUNC_070__k141_10972_21.

Genes: TRUNC_070__k141_10972_20, TRUNC_070__k141_10972_21

Subsystem: pyruvate fermentation to (S)-acetoin